626940.0 (lanl/friendlyNets): Fructose and mannose metabolism
Organism: Phascolarctobacterium succinatutens
4 reactions and 3 genes.
The model file names no subsystems; reactions are grouped by the subsystem or pathway that their identifiers have in BiGG, VMH, KEGG or MetaCyc, so a group may be only a fragment of its pathway.

- ATP + D-fructose-1-phosphate => ADP + H+ + D-fructose-1,6-bisphosphate in the cytosol. ATP:D-fructose-1-phosphate 6-phosphotransferase (EC 2.7.1.56), encoded by UQT41497.1.
- D-fructose-1-phosphate <=> D-Glyceraldehyde + Glycerone-phosphate in the cytosol. D-Fructose 1-phosphate D-glyceraldehyde-3-phosphate-lyase (EC 4.1.2.13), encoded by UQT41203.1.
- D-mannose-6-phosphate <=> D-Mannose1-phosphate in the cytosol. D-Mannose 6-phosphate 1,6-phosphomutase (EC 5.4.2.8), encoded by UQT42231.1.
- D-mannose-6-phosphate => 6-O-phosphonato-beta-D-fructofuranose in the cytosol. D-mannose-6-phosphate aldose-ketose-isomerase (EC 5.3.1.8), no gene assigned.